Pathway: Metabolic pathways - Thermotoga maritima MSB8 (part 1 of 5)
KEGG pathway tmw01100
Organism: Thermotoga maritima MSB8 (Prokaryotes > Bacteria > Thermotogota > Thermotoga)
Derived from the reference map by orthology, which does not show that the pathway is active here.
Class: Pathway map

## Fatty acid biosynthesis, elongation (module M00083, complete in this genome)
1) Acetyl-[acyl-carrier protein] + Malonyl-[acyl-carrier protein] <=> Acetoacetyl-[acp]. Acetyl-[acyl-carrier protein] + Malonyl-[acyl-carrier protein] <=> Acetoacetyl-[acp] + CO2 + Acyl-carrier protein (R04355, EC 2.3.1.179). Catalysed by 3-oxoacyl-[acyl-carrier-protein] synthase II: THMA_0821.
2) Acetoacetyl-[acp] <=> (3R)-3-Hydroxybutanoyl-[acyl-carrier protein]. (3R)-3-Hydroxybutanoyl-[acyl-carrier protein] + NADP+ <=> Acetoacetyl-[acp] + NADPH + H+ (R04533, EC 1.1.1.100). Catalysed by 3-oxoacyl-[acyl-carrier protein] reductase: THMA_1194, THMA_1766.
3) (3R)-3-Hydroxybutanoyl-[acyl-carrier protein] <=> But-2-enoyl-[acyl-carrier protein]. (3R)-3-Hydroxybutanoyl-[acyl-carrier protein] <=> But-2-enoyl-[acyl-carrier protein] + H2O (R04428, EC 4.2.1.59). Catalysed by 3-hydroxyacyl-[acyl-carrier-protein] dehydratase: THMA_0820.
4) But-2-enoyl-[acyl-carrier protein] <=> Butyryl-[acp]. Butyryl-[acp] + NAD+ <=> But-2-enoyl-[acyl-carrier protein] + NADH + H+ (R04429, EC 1.3.1.9). Catalysed by enoyl-[acyl-carrier protein] reductase II: THMA_0819.
5) Butyryl-[acp] + Malonyl-[acyl-carrier protein] <=> 3-Oxohexanoyl-[acp]. Butyryl-[acp] + Malonyl-[acyl-carrier protein] <=> 3-Oxohexanoyl-[acp] + CO2 + Acyl-carrier protein (R04952, EC 2.3.1.179). Catalysed by 3-oxoacyl-[acyl-carrier-protein] synthase II: THMA_0821.
6) 3-Oxohexanoyl-[acp] <=> (3R)-3-Hydroxyhexanoyl-[acyl-carrier protein]. (3R)-3-Hydroxyhexanoyl-[acyl-carrier protein] + NADP+ <=> 3-Oxohexanoyl-[acp] + NADPH + H+ (R04953, EC 1.1.1.100). Catalysed by 3-oxoacyl-[acyl-carrier protein] reductase: THMA_1194, THMA_1766.
7) (3R)-3-Hydroxyhexanoyl-[acyl-carrier protein] <=> trans-Hex-2-enoyl-[acp]. (3R)-3-Hydroxyhexanoyl-[acyl-carrier protein] <=> trans-Hex-2-enoyl-[acp] + H2O (R04954, EC 4.2.1.59). Catalysed by 3-hydroxyacyl-[acyl-carrier-protein] dehydratase: THMA_0820.
8) trans-Hex-2-enoyl-[acp] <=> Hexanoyl-[acp]. Hexanoyl-[acp] + NAD+ <=> trans-Hex-2-enoyl-[acp] + NADH + H+ (R04955, EC 1.3.1.9). Catalysed by enoyl-[acyl-carrier protein] reductase II: THMA_0819.
9) Hexanoyl-[acp] + Malonyl-[acyl-carrier protein] <=> 3-Oxooctanoyl-[acp]. Hexanoyl-[acp] + Malonyl-[acyl-carrier protein] <=> 3-Oxooctanoyl-[acp] + CO2 + Acyl-carrier protein (R04957, EC 2.3.1.179). Catalysed by 3-oxoacyl-[acyl-carrier-protein] synthase II: THMA_0821.
10) 3-Oxooctanoyl-[acp] <=> (3R)-3-Hydroxyoctanoyl-[acyl-carrier protein]. (3R)-3-Hydroxyoctanoyl-[acyl-carrier protein] + NADP+ <=> 3-Oxooctanoyl-[acp] + NADPH + H+ (R04536, EC 1.1.1.100). Catalysed by 3-oxoacyl-[acyl-carrier protein] reductase: THMA_1194, THMA_1766.
11) (3R)-3-Hydroxyoctanoyl-[acyl-carrier protein] <=> trans-Oct-2-enoyl-[acp]. (3R)-3-Hydroxyoctanoyl-[acyl-carrier protein] <=> trans-Oct-2-enoyl-[acp] + H2O (R04537, EC 4.2.1.59). Catalysed by 3-hydroxyacyl-[acyl-carrier-protein] dehydratase: THMA_0820.
12) trans-Oct-2-enoyl-[acp] <=> Octanoyl-[acp]. Octanoyl-[acp] + NAD+ <=> trans-Oct-2-enoyl-[acp] + NADH + H+ (R04958, EC 1.3.1.9). Catalysed by enoyl-[acyl-carrier protein] reductase II: THMA_0819.
13) Octanoyl-[acp] + Malonyl-[acyl-carrier protein] <=> 3-Oxodecanoyl-[acp]. Octanoyl-[acp] + Malonyl-[acyl-carrier protein] <=> 3-Oxodecanoyl-[acp] + CO2 + Acyl-carrier protein (R04960, EC 2.3.1.179). Catalysed by 3-oxoacyl-[acyl-carrier-protein] synthase II: THMA_0821.
14) 3-Oxodecanoyl-[acp] <=> (3R)-3-Hydroxydecanoyl-[acyl-carrier protein]. (3R)-3-Hydroxydecanoyl-[acyl-carrier protein] + NADP+ <=> 3-Oxodecanoyl-[acp] + NADPH (R04534, EC 1.1.1.100). Catalysed by 3-oxoacyl-[acyl-carrier protein] reductase: THMA_1194, THMA_1766.
15) (3R)-3-Hydroxydecanoyl-[acyl-carrier protein] <=> trans-Dec-2-enoyl-[acp]. (3R)-3-Hydroxydecanoyl-[acyl-carrier protein] <=> trans-Dec-2-enoyl-[acp] + H2O (R04535, EC 4.2.1.59). Catalysed by 3-hydroxyacyl-[acyl-carrier-protein] dehydratase: THMA_0820.
16) trans-Dec-2-enoyl-[acp] <=> Decanoyl-[acp]. Decanoyl-[acp] + NAD+ <=> trans-Dec-2-enoyl-[acp] + NADH + H+ (R04961, EC 1.3.1.9). Catalysed by enoyl-[acyl-carrier protein] reductase II: THMA_0819.
17) Decanoyl-[acp] + Malonyl-[acyl-carrier protein] <=> 3-Oxododecanoyl-[acp]. Decanoyl-[acp] + Malonyl-[acyl-carrier protein] <=> 3-Oxododecanoyl-[acp] + CO2 + Acyl-carrier protein (R04963, EC 2.3.1.179). Catalysed by 3-oxoacyl-[acyl-carrier-protein] synthase II: THMA_0821.
18) 3-Oxododecanoyl-[acp] <=> (3R)-3-Hydroxydodecanoyl-[acyl-carrier protein]. (3R)-3-Hydroxydodecanoyl-[acyl-carrier protein] + NADP+ <=> 3-Oxododecanoyl-[acp] + NADPH + H+ (R04964, EC 1.1.1.100). Catalysed by 3-oxoacyl-[acyl-carrier protein] reductase: THMA_1194, THMA_1766.
19) (3R)-3-Hydroxydodecanoyl-[acyl-carrier protein] <=> trans-Dodec-2-enoyl-[acp]. (3R)-3-Hydroxydodecanoyl-[acyl-carrier protein] <=> trans-Dodec-2-enoyl-[acp] + H2O (R04965, EC 4.2.1.59). Catalysed by 3-hydroxyacyl-[acyl-carrier-protein] dehydratase: THMA_0820.
20) trans-Dodec-2-enoyl-[acp] <=> Dodecanoyl-[acyl-carrier protein]. Dodecanoyl-[acyl-carrier protein] + NAD+ <=> trans-Dodec-2-enoyl-[acp] + NADH + H+ (R04724, EC 1.3.1.9). Catalysed by enoyl-[acyl-carrier protein] reductase II: THMA_0819.
21) Dodecanoyl-[acyl-carrier protein] + Malonyl-[acyl-carrier protein] <=> 3-Oxotetradecanoyl-[acp]. Dodecanoyl-[acyl-carrier protein] + Malonyl-[acyl-carrier protein] <=> 3-Oxotetradecanoyl-[acp] + CO2 + Acyl-carrier protein (R04726, EC 2.3.1.179). Catalysed by 3-oxoacyl-[acyl-carrier-protein] synthase II: THMA_0821.
22) 3-Oxotetradecanoyl-[acp] <=> (3R)-3-Hydroxytetradecanoyl-[acyl-carrier protein]. (3R)-3-Hydroxytetradecanoyl-[acyl-carrier protein] + NADP+ <=> 3-Oxotetradecanoyl-[acp] + NADPH + H+ (R04566, EC 1.1.1.100). Catalysed by 3-oxoacyl-[acyl-carrier protein] reductase: THMA_1194, THMA_1766.
23) (3R)-3-Hydroxytetradecanoyl-[acyl-carrier protein] <=> trans-Tetradec-2-enoyl-[acp]. (3R)-3-Hydroxytetradecanoyl-[acyl-carrier protein] <=> trans-Tetradec-2-enoyl-[acp] + H2O (R04568, EC 4.2.1.59). Catalysed by 3-hydroxyacyl-[acyl-carrier-protein] dehydratase: THMA_0820.
24) trans-Tetradec-2-enoyl-[acp] <=> Tetradecanoyl-[acp]. Tetradecanoyl-[acp] + NAD+ <=> trans-Tetradec-2-enoyl-[acp] + NADH + H+ (R04966, EC 1.3.1.9). Catalysed by enoyl-[acyl-carrier protein] reductase II: THMA_0819.
25) Tetradecanoyl-[acp] + Malonyl-[acyl-carrier protein] <=> 3-Oxohexadecanoyl-[acp]. Tetradecanoyl-[acp] + Malonyl-[acyl-carrier protein] <=> 3-Oxohexadecanoyl-[acp] + CO2 + Acyl-carrier protein (R04968, EC 2.3.1.179). Catalysed by 3-oxoacyl-[acyl-carrier-protein] synthase II: THMA_0821.
26) 3-Oxohexadecanoyl-[acp] <=> (3R)-3-Hydroxypalmitoyl-[acyl-carrier protein]. (3R)-3-Hydroxypalmitoyl-[acyl-carrier protein] + NADP+ <=> 3-Oxohexadecanoyl-[acp] + NADPH + H+ (R04543, EC 1.1.1.100). Catalysed by 3-oxoacyl-[acyl-carrier protein] reductase: THMA_1194, THMA_1766.
27) (3R)-3-Hydroxypalmitoyl-[acyl-carrier protein] <=> trans-Hexadec-2-enoyl-[acp]. (3R)-3-Hydroxypalmitoyl-[acyl-carrier protein] <=> trans-Hexadec-2-enoyl-[acp] + H2O (R04544, EC 4.2.1.59). Catalysed by 3-hydroxyacyl-[acyl-carrier-protein] dehydratase: THMA_0820.
28) trans-Hexadec-2-enoyl-[acp] <=> Hexadecanoyl-[acp]. Hexadecanoyl-[acp] + NAD+ <=> trans-Hexadec-2-enoyl-[acp] + NADH + H+ (R04969, EC 1.3.1.9). Catalysed by enoyl-[acyl-carrier protein] reductase II: THMA_0819.

## Tetrahydrofolate biosynthesis, GTP => THF (module M00126, complete in this genome)
1) GTP <=> Formamidopyrimidine nucleoside triphosphate. GTP + H2O <=> Formamidopyrimidine nucleoside triphosphate (R00428, EC 3.5.4.16). Catalysed by GTP cyclohydrolase IB: THMA_0035.
2) Formamidopyrimidine nucleoside triphosphate <=> 2,5-Diaminopyrimidine nucleoside triphosphate. Formamidopyrimidine nucleoside triphosphate + H2O <=> 2,5-Diaminopyrimidine nucleoside triphosphate + Formate (R05046, EC 3.5.4.16). Catalysed by GTP cyclohydrolase IB: THMA_0035.
3) 2,5-Diaminopyrimidine nucleoside triphosphate <=> 2,5-Diamino-6-(5'-triphosphoryl-3',4'-trihydroxy-2'-oxopentyl)-amino-4-oxopyrimidine (R05048, EC 3.5.4.16). Catalysed by GTP cyclohydrolase IB: THMA_0035.
4) 2,5-Diamino-6-(5'-triphosphoryl-3',4'-trihydroxy-2'-oxopentyl)-amino-4-oxopyrimidine <=> 7,8-Dihydroneopterin 3'-triphosphate. 7,8-Dihydroneopterin 3'-triphosphate + H2O <=> 2,5-Diamino-6-(5'-triphosphoryl-3',4'-trihydroxy-2'-oxopentyl)-amino-4-oxopyrimidine (R04639, EC 3.5.4.16). Catalysed by GTP cyclohydrolase IB: THMA_0035.
5) 7,8-Dihydroneopterin 3'-triphosphate <=> Dihydroneopterin phosphate. Reaction R04638. No gene is listed for this step.
6) Dihydroneopterin phosphate <=> 7,8-Dihydroneopterin. Reaction R04621. No gene is listed for this step.
- Alternative to steps 5-6: 7,8-Dihydroneopterin 3'-triphosphate <=> 7,8-Dihydroneopterin. 7,8-Dihydroneopterin 3'-triphosphate + 3 H2O <=> 7,8-Dihydroneopterin + 3 Orthophosphate (R04620, EC 3.1.3.1). Catalysed by alkaline phosphatase: THMA_0151.
7) 7,8-Dihydroneopterin <=> 6-(Hydroxymethyl)-7,8-dihydropterin. 7,8-Dihydroneopterin <=> Glycolaldehyde + 6-(Hydroxymethyl)-7,8-dihydropterin (R03504, EC 4.1.2.25). Catalysed by dihydroneopterin aldolase / 2-amino-4-hydroxy-6-hydroxymethyldihydropteridine diphosphokinase: THMA_0037.
8) 6-(Hydroxymethyl)-7,8-dihydropterin <=> 6-Hydroxymethyl-7,8-dihydropterin diphosphate. ATP + 6-(Hydroxymethyl)-7,8-dihydropterin <=> AMP + 6-Hydroxymethyl-7,8-dihydropterin diphosphate (R03503, EC 2.7.6.3). Catalysed by 2-amino-4-hydroxy-6-hydroxymethyldihydropteridine diphosphokinase: THMA_0037.
9) From the product of step 7: 6-(Hydroxymethyl)-7,8-dihydropterin <=> Dihydropteroate. 6-(Hydroxymethyl)-7,8-dihydropterin + 4-Aminobenzoate <=> Dihydropteroate + H2O (R03066, EC 2.5.1.15). Catalysed by dihydropteroate synthase: THMA_0036.
10) From the product of step 8: 6-Hydroxymethyl-7,8-dihydropterin diphosphate <=> Dihydropteroate. 6-Hydroxymethyl-7,8-dihydropterin diphosphate + 4-Aminobenzoate <=> Diphosphate + Dihydropteroate (R03067, EC 2.5.1.15). Catalysed by dihydropteroate synthase: THMA_0036.
11) Dihydropteroate <=> Dihydrofolate. ATP + Dihydropteroate + L-Glutamate <=> ADP + Orthophosphate + Dihydrofolate (R02237, EC 6.3.2.12, 6.3.2.17). Catalysed by dihydrofolate synthase / folylpolyglutamate synthase: THMA_0162.
12) Dihydrofolate <=> Tetrahydrofolate. Tetrahydrofolate + NAD+ <=> Dihydrofolate + NADH + H+ (R00936, EC 1.5.1.3). Catalysed by dihydrofolate reductase: THMA_1682. Alternatively: Tetrahydrofolate + NADP+ <=> Dihydrofolate + NADPH + H+ (R00939, EC 1.5.1.3). Catalysed by dihydrofolate reductase: THMA_1682.

## Pentose phosphate pathway (Pentose phosphate cycle) (module M00004, complete in this genome)
1) beta-D-Glucose 6-phosphate <=> D-Glucono-1,5-lactone 6-phosphate. beta-D-Glucose 6-phosphate + NADP+ <=> D-Glucono-1,5-lactone 6-phosphate + NADPH + H+ (R02736, EC 1.1.1.363, 1.1.1.49). Catalysed by glucose-6-phosphate 1-dehydrogenase: THMA_1179. Alternatively: beta-D-Glucose 6-phosphate + NAD+ <=> D-Glucono-1,5-lactone 6-phosphate + NADH + H+ (R10907, EC 1.1.1.363). Catalysed by glucose-6-phosphate 1-dehydrogenase: THMA_1179.
2) D-Glucono-1,5-lactone 6-phosphate <=> 6-Phospho-D-gluconate. D-Glucono-1,5-lactone 6-phosphate + H2O <=> 6-Phospho-D-gluconate (R02035, EC 3.1.1.31). Catalysed by 6-phosphogluconolactonase: THMA_1178.
3) 6-Phospho-D-gluconate <=> D-Ribulose 5-phosphate. 6-Phospho-D-gluconate + NADP+ <=> D-Ribulose 5-phosphate + CO2 + NADPH + H+ (R01528, EC 1.1.1.44). Catalysed by 6-phosphogluconate dehydrogenase: THMA_0444. Alternatively: 6-Phospho-D-gluconate + NAD+ <=> D-Ribulose 5-phosphate + CO2 + NADH + H+ (R10221, EC 1.1.1.343). Catalysed by 6-phosphogluconate dehydrogenase: THMA_0444.
4) D-Ribulose 5-phosphate <=> D-Xylulose 5-phosphate (R01529, EC 5.1.3.1). Catalysed by ribulose-phosphate 3-epimerase: THMA_1760.
5) From the product of step 3: D-Ribulose 5-phosphate <=> D-Ribose 5-phosphate. D-Ribose 5-phosphate <=> D-Ribulose 5-phosphate (R01056, EC 5.3.1.6). Catalysed by ribose 5-phosphate isomerase B: THMA_1102.
6) D-Ribose 5-phosphate + D-Xylulose 5-phosphate <=> Sedoheptulose 7-phosphate + D-Glyceraldehyde 3-phosphate. Sedoheptulose 7-phosphate + D-Glyceraldehyde 3-phosphate <=> D-Ribose 5-phosphate + D-Xylulose 5-phosphate (R01641, EC 2.2.1.1). Catalysed by transketolase: THMA_0976, THMA_0977, THMA_1806.
7) Sedoheptulose 7-phosphate + D-Glyceraldehyde 3-phosphate <=> D-Erythrose 4-phosphate + D-Fructose 6-phosphate (R08575, EC 2.2.1.2). Catalysed by transaldolase: THMA_0302.
8) D-Erythrose 4-phosphate + D-Xylulose 5-phosphate <=> D-Fructose 6-phosphate + D-Glyceraldehyde 3-phosphate. D-Fructose 6-phosphate + D-Glyceraldehyde 3-phosphate <=> D-Erythrose 4-phosphate + D-Xylulose 5-phosphate (R01067, EC 2.2.1.1). Catalysed by transketolase: THMA_0976, THMA_0977, THMA_1806.
9) D-Fructose 6-phosphate <=> alpha-D-Glucose 6-phosphate. alpha-D-Glucose 6-phosphate <=> D-Fructose 6-phosphate (R13199, EC 5.3.1.9). Catalysed by glucose-6-phosphate isomerase: THMA_1412.
10) alpha-D-Glucose 6-phosphate <=> beta-D-Glucose 6-phosphate (R02739, EC 5.3.1.9). Catalysed by glucose-6-phosphate isomerase: THMA_1412.

## Valine/isoleucine biosynthesis, pyruvate => valine / 2-oxobutanoate => isoleucine (module M00019, complete in this genome)
1) Pyruvate <=> (S)-2-Acetolactate. (S)-2-Acetolactate + CO2 <=> 2 Pyruvate (R00226, EC 2.2.1.6). Catalysed by acetolactate synthase I/II/III large subunit: THMA_0561; acetolactate synthase I/III small subunit: THMA_0562.
2) (S)-2-Acetolactate <=> 3-Hydroxy-3-methyl-2-oxobutanoic acid (R05071, EC 1.1.1.86). Catalysed by ketol-acid reductoisomerase: THMA_0563.
3) 3-Hydroxy-3-methyl-2-oxobutanoic acid => (R)-2,3-Dihydroxy-3-methylbutanoate. (R)-2,3-Dihydroxy-3-methylbutanoate + NADP+ <=> 3-Hydroxy-3-methyl-2-oxobutanoic acid + NADPH + H+ (R04440, EC 1.1.1.86). Catalysed by ketol-acid reductoisomerase: THMA_0563.
- Alternative to steps 2-3: (S)-2-Acetolactate => (R)-2,3-Dihydroxy-3-methylbutanoate. (R)-2,3-Dihydroxy-3-methylbutanoate + NADP+ <=> (S)-2-Acetolactate + NADPH + H+ (R04439, EC 1.1.1.86). Catalysed by ketol-acid reductoisomerase: THMA_0563.
4) (R)-2,3-Dihydroxy-3-methylbutanoate <=> 3-Methyl-2-oxobutanoic acid. (R)-2,3-Dihydroxy-3-methylbutanoate <=> 3-Methyl-2-oxobutanoic acid + H2O (R04441, EC 4.2.1.9). Catalysed by dihydroxy-acid dehydratase: THMA_0564.
5) 3-Methyl-2-oxobutanoic acid <=> L-Valine. L-Valine + 2-Oxoglutarate <=> 3-Methyl-2-oxobutanoic acid + L-Glutamate (R01214, EC 2.6.1.42). Catalysed by branched-chain amino acid aminotransferase: THMA_0852.
6) New starting compound: 2-Oxobutanoate <=> (S)-2-Aceto-2-hydroxybutanoate. Pyruvate + 2-Oxobutanoate <=> (S)-2-Aceto-2-hydroxybutanoate + CO2 (R08648, EC 2.2.1.6). Catalysed by acetolactate synthase I/II/III large subunit: THMA_0561; acetolactate synthase I/III small subunit: THMA_0562.
7) (S)-2-Aceto-2-hydroxybutanoate <=> (R)-3-Hydroxy-3-methyl-2-oxopentanoate (R05069, EC 1.1.1.86). Catalysed by ketol-acid reductoisomerase: THMA_0563.
8) (R)-3-Hydroxy-3-methyl-2-oxopentanoate => (R)-2,3-Dihydroxy-3-methylpentanoate. (R)-2,3-Dihydroxy-3-methylpentanoate + NADP+ <=> (R)-3-Hydroxy-3-methyl-2-oxopentanoate + NADPH + H+ (R05068, EC 1.1.1.86). Catalysed by ketol-acid reductoisomerase: THMA_0563.
9) (R)-2,3-Dihydroxy-3-methylpentanoate <=> (S)-3-Methyl-2-oxopentanoic acid. (R)-2,3-Dihydroxy-3-methylpentanoate <=> (S)-3-Methyl-2-oxopentanoic acid + H2O (R05070, EC 4.2.1.9). Catalysed by dihydroxy-acid dehydratase: THMA_0564.
10) (S)-3-Methyl-2-oxopentanoic acid <=> L-Isoleucine. L-Isoleucine + 2-Oxoglutarate <=> (S)-3-Methyl-2-oxopentanoic acid + L-Glutamate (R02199, EC 2.6.1.42). Catalysed by branched-chain amino acid aminotransferase: THMA_0852.

## De novo purine biosynthesis, PRPP + glutamine => IMP (module M00048, complete in this genome)
1) 5-Phospho-alpha-D-ribose 1-diphosphate + L-Glutamine <=> 5-Phosphoribosylamine. 5-Phosphoribosylamine + Diphosphate + L-Glutamate <=> L-Glutamine + 5-Phospho-alpha-D-ribose 1-diphosphate + H2O (R01072, EC 2.4.2.14). Catalysed by amidophosphoribosyltransferase: THMA_1272.
2) 5-Phosphoribosylamine <=> 5'-Phosphoribosylglycinamide. ATP + 5-Phosphoribosylamine + Glycine <=> ADP + Orthophosphate + 5'-Phosphoribosylglycinamide (R04144, EC 6.3.4.13). Catalysed by phosphoribosylamine---glycine ligase: THMA_1275.
3) 5'-Phosphoribosylglycinamide <=> 5'-Phosphoribosyl-N-formylglycinamide. 10-Formyltetrahydrofolate + 5'-Phosphoribosylglycinamide <=> Tetrahydrofolate + 5'-Phosphoribosyl-N-formylglycinamide (R04325, EC 2.1.2.2). Catalysed by phosphoribosylglycinamide formyltransferase 1: THMA_1273.
4) 5'-Phosphoribosyl-N-formylglycinamide <=> 2-(Formamido)-N1-(5'-phosphoribosyl)acetamidine. ATP + 5'-Phosphoribosyl-N-formylglycinamide + L-Glutamine + H2O <=> ADP + Orthophosphate + 2-(Formamido)-N1-(5'-phosphoribosyl)acetamidine + L-Glutamate (R04463, EC 6.3.5.3). Catalysed by phosphoribosylformylglycinamidine synthase subunit PurS: THMA_1269; phosphoribosylformylglycinamidine synthase subunit PurQ / glutaminase: THMA_1270; phosphoribosylformylglycinamidine synthase subunit PurL: THMA_1271.
5) 2-(Formamido)-N1-(5'-phosphoribosyl)acetamidine <=> Aminoimidazole ribotide. ATP + 2-(Formamido)-N1-(5'-phosphoribosyl)acetamidine <=> ADP + Orthophosphate + Aminoimidazole ribotide (R04208, EC 6.3.3.1). Catalysed by phosphoribosylformylglycinamidine cyclo-ligase: THMA_1276.
6) Aminoimidazole ribotide <=> 5-Carboxyamino-1-(5-phospho-D-ribosyl)imidazole. ATP + Aminoimidazole ribotide + HCO3- <=> ADP + Orthophosphate + 5-Carboxyamino-1-(5-phospho-D-ribosyl)imidazole (R07404, EC 6.3.4.18). Catalysed by 5-(carboxyamino)imidazole ribonucleotide synthase: THMA_0453.
7) 5-Carboxyamino-1-(5-phospho-D-ribosyl)imidazole <=> 1-(5-Phospho-D-ribosyl)-5-amino-4-imidazolecarboxylate (R07405, EC 5.4.99.18). Catalysed by 5-(carboxyamino)imidazole ribonucleotide mutase: THMA_0452.
8) 1-(5-Phospho-D-ribosyl)-5-amino-4-imidazolecarboxylate <=> 1-(5'-Phosphoribosyl)-5-amino-4-(N-succinocarboxamide)-imidazole. ATP + 1-(5-Phospho-D-ribosyl)-5-amino-4-imidazolecarboxylate + L-Aspartate <=> ADP + Orthophosphate + 1-(5'-Phosphoribosyl)-5-amino-4-(N-succinocarboxamide)-imidazole (R04591, EC 6.3.2.6). Catalysed by phosphoribosylaminoimidazole-succinocarboxamide synthase: THMA_1268.
9) 1-(5'-Phosphoribosyl)-5-amino-4-(N-succinocarboxamide)-imidazole <=> 1-(5'-Phosphoribosyl)-5-amino-4-imidazolecarboxamide. 1-(5'-Phosphoribosyl)-5-amino-4-(N-succinocarboxamide)-imidazole <=> Fumarate + 1-(5'-Phosphoribosyl)-5-amino-4-imidazolecarboxamide (R04559, EC 4.3.2.2). Catalysed by adenylosuccinate lyase: THMA_1118.
10) 1-(5'-Phosphoribosyl)-5-amino-4-imidazolecarboxamide <=> 1-(5'-Phosphoribosyl)-5-formamido-4-imidazolecarboxamide. 10-Formyltetrahydrofolate + 1-(5'-Phosphoribosyl)-5-amino-4-imidazolecarboxamide <=> Tetrahydrofolate + 1-(5'-Phosphoribosyl)-5-formamido-4-imidazolecarboxamide (R04560, EC 2.1.2.3). Catalysed by phosphoribosylaminoimidazolecarboxamide formyltransferase / IMP cyclohydrolase: THMA_1274.
11) 1-(5'-Phosphoribosyl)-5-formamido-4-imidazolecarboxamide <=> IMP. IMP + H2O <=> 1-(5'-Phosphoribosyl)-5-formamido-4-imidazolecarboxamide (R01127, EC 3.5.4.10). Catalysed by phosphoribosylaminoimidazolecarboxamide formyltransferase / IMP cyclohydrolase: THMA_1274.

## Histidine biosynthesis, PRPP => histidine (module M00026, complete in this genome)
1) 5-Phospho-alpha-D-ribose 1-diphosphate <=> 1-(5-Phospho-D-ribosyl)-ATP. 1-(5-Phospho-D-ribosyl)-ATP + Diphosphate <=> ATP + 5-Phospho-alpha-D-ribose 1-diphosphate (R01071, EC 2.4.2.17). Catalysed by ATP phosphoribosyltransferase: THMA_1064.
2) 1-(5-Phospho-D-ribosyl)-ATP <=> Phosphoribosyl-AMP. 1-(5-Phospho-D-ribosyl)-ATP + H2O <=> Phosphoribosyl-AMP + Diphosphate (R04035, EC 3.6.1.31). Catalysed by phosphoribosyl-AMP cyclohydrolase / phosphoribosyl-ATP pyrophosphohydrolase: THMA_1057.
3) Phosphoribosyl-AMP <=> 5-(5-Phospho-D-ribosylaminoformimino)-1-(5-phosphoribosyl)-imidazole-4-carboxamide. Phosphoribosyl-AMP + H2O <=> 5-(5-Phospho-D-ribosylaminoformimino)-1-(5-phosphoribosyl)-imidazole-4-carboxamide (R04037, EC 3.5.4.19). Catalysed by phosphoribosyl-AMP cyclohydrolase / phosphoribosyl-ATP pyrophosphohydrolase: THMA_1057.
4) 5-(5-Phospho-D-ribosylaminoformimino)-1-(5-phosphoribosyl)-imidazole-4-carboxamide <=> N-(5'-Phospho-D-1'-ribulosylformimino)-5-amino-1-(5''-phospho-D-ribosyl)-4-imidazolecarboxamide (R04640, EC 5.3.1.16). Catalysed by phosphoribosylformimino-5-aminoimidazole carboxamide ribotide isomerase: THMA_1059.
5) N-(5'-Phospho-D-1'-ribulosylformimino)-5-amino-1-(5''-phospho-D-ribosyl)-4-imidazolecarboxamide <=> D-erythro-1-(Imidazol-4-yl)glycerol 3-phosphate. N-(5'-Phospho-D-1'-ribulosylformimino)-5-amino-1-(5''-phospho-D-ribosyl)-4-imidazolecarboxamide + L-Glutamine <=> D-erythro-1-(Imidazol-4-yl)glycerol 3-phosphate + 1-(5'-Phosphoribosyl)-5-amino-4-imidazolecarboxamide + L-Glutamate (R04558, EC 4.3.2.10). Catalysed by imidazole glycerol-phosphate synthase subunit HisF: THMA_1058; imidazole glycerol-phosphate synthase subunit HisH: THMA_1060.
6) D-erythro-1-(Imidazol-4-yl)glycerol 3-phosphate <=> 3-(Imidazol-4-yl)-2-oxopropyl phosphate. D-erythro-1-(Imidazol-4-yl)glycerol 3-phosphate <=> 3-(Imidazol-4-yl)-2-oxopropyl phosphate + H2O (R03457, EC 4.2.1.19). Catalysed by imidazoleglycerol-phosphate dehydratase: hisB (THMA_1061).
7) 3-(Imidazol-4-yl)-2-oxopropyl phosphate <=> L-Histidinol phosphate. L-Histidinol phosphate + 2-Oxoglutarate <=> 3-(Imidazol-4-yl)-2-oxopropyl phosphate + L-Glutamate (R03243, EC 2.6.1.9). Catalysed by histidinol-phosphate aminotransferase: THMA_1062.
8) L-Histidinol phosphate <=> L-Histidinol. L-Histidinol phosphate + H2O <=> L-Histidinol + Orthophosphate (R03013, EC 3.1.3.15). Catalysed by histidinol-phosphatase (PHP family): THMA_0823.
9) L-Histidinol <=> L-Histidinal. L-Histidinol + NAD+ <=> L-Histidinal + NADH + H+ (R03012, EC 1.1.1.23). Catalysed by histidinol dehydrogenase: THMA_1063.
10) L-Histidinal <=> L-Histidine. L-Histidinal + H2O + NAD+ <=> L-Histidine + NADH + H+ (R01163, EC 1.1.1.23). Catalysed by histidinol dehydrogenase: THMA_1063.

## Glycolysis (Embden-Meyerhof pathway), glucose => pyruvate (module M00001, complete in this genome)
1) alpha-D-Glucose <=> alpha-D-Glucose 6-phosphate. ATP + alpha-D-Glucose <=> ADP + alpha-D-Glucose 6-phosphate (R01786, EC 2.7.1.2). Catalysed by glucokinase: THMA_1501.
2) alpha-D-Glucose 6-phosphate <=> D-Fructose 6-phosphate. Reaction R13199 (THMA_1412), as in step 9 of module M00004.
3) D-Fructose 6-phosphate <=> D-Fructose 1,6-bisphosphate. ATP + D-Fructose 6-phosphate <=> ADP + D-Fructose 1,6-bisphosphate (R00756, EC 2.7.1.11). Catalysed by 6-phosphofructokinase 1: THMA_0216; ATP-dependent phosphofructokinase / diphosphate-dependent phosphofructokinase: THMA_0296.
4) D-Fructose 1,6-bisphosphate <=> Glycerone phosphate + D-Glyceraldehyde 3-phosphate (R01068, EC 4.1.2.13). Catalysed by fructose-bisphosphate aldolase, class II: kbaY (THMA_0280).
5) Glycerone phosphate <=> D-Glyceraldehyde 3-phosphate. D-Glyceraldehyde 3-phosphate <=> Glycerone phosphate (R01015, EC 5.3.1.1). Catalysed by triosephosphate isomerase (TIM): THMA_0704.
6) D-Glyceraldehyde 3-phosphate <=> 3-Phospho-D-glyceroyl phosphate. D-Glyceraldehyde 3-phosphate + Orthophosphate + NAD+ <=> 3-Phospho-D-glyceroyl phosphate + NADH + H+ (R01061, EC 1.2.1.12). Catalysed by glyceraldehyde 3-phosphate dehydrogenase (phosphorylating): THMA_0703.
7) 3-Phospho-D-glyceroyl phosphate <=> 3-Phospho-D-glycerate. ATP + 3-Phospho-D-glycerate <=> ADP + 3-Phospho-D-glyceroyl phosphate (R01512, EC 2.7.2.3). Catalysed by phosphoglycerate kinase: THMA_0704.
8) 3-Phospho-D-glycerate <=> 2-Phospho-D-glycerate. 2-Phospho-D-glycerate <=> 3-Phospho-D-glycerate (R01518, EC 5.4.2.12). Catalysed by 2,3-bisphosphoglycerate-independent phosphoglycerate mutase: THMA_1818.
9) 2-Phospho-D-glycerate <=> Phosphoenolpyruvate. 2-Phospho-D-glycerate <=> Phosphoenolpyruvate + H2O (R00658, EC 4.2.1.11). Catalysed by enolase 1/2/3: eno (THMA_0899).
10) Phosphoenolpyruvate <=> Pyruvate. ATP + Pyruvate <=> ADP + Phosphoenolpyruvate (R00200, EC 2.7.1.40). Catalysed by pyruvate kinase: THMA_0215.

## NAD biosynthesis, aspartate => quinolinate => NAD (module M00115, complete in this genome)
1) L-Aspartate <=> Iminoaspartate. L-Aspartate + NAD+ <=> Iminoaspartate + NADH + H+ (R07410, EC 1.4.1.21). Catalysed by aspartate dehydrogenase: THMA_1684. Alternatively: L-Aspartate + NADP+ <=> Iminoaspartate + NADPH + H+ (R07407, EC 1.4.1.21). Catalysed by aspartate dehydrogenase: THMA_1684.
2) Iminoaspartate <=> Quinolinate. Quinolinate + 2 H2O + Orthophosphate <=> Iminoaspartate + Glycerone phosphate (R04292, EC 2.5.1.72). Catalysed by quinolinate synthase: THMA_1685.
3) Quinolinate <=> Nicotinate D-ribonucleotide. Nicotinate D-ribonucleotide + Diphosphate + CO2 <=> Quinolinate + 5-Phospho-alpha-D-ribose 1-diphosphate (R03348, EC 2.4.2.19). Catalysed by nicotinate-nucleotide pyrophosphorylase (carboxylating): THMA_1686.
4) Nicotinate D-ribonucleotide <=> Deamino-NAD+. ATP + Nicotinate D-ribonucleotide <=> Diphosphate + Deamino-NAD+ (R03005, EC 2.7.7.18). Catalysed by nicotinate-nucleotide adenylyltransferase: nadD (THMA_0093).
5) Deamino-NAD+ <=> NAD+. ATP + Deamino-NAD+ + Ammonia <=> AMP + Diphosphate + NAD+ (R00189, EC 6.3.1.5). Catalysed by NAD+ synthase: THMA_0660. Alternatively: ATP + Deamino-NAD+ + L-Glutamine + H2O <=> AMP + Diphosphate + NAD+ + L-Glutamate (R00257, EC 6.3.5.1). Catalysed by NAD+ synthase (glutamine-hydrolysing): THMA_1278.

## UDP-MurNAc biosynthesis, Fru-6P => UDP-MurNAc (module M00995, complete in this genome)
1) D-Fructose 6-phosphate <=> D-Glucosamine 6-phosphate. L-Glutamine + D-Fructose 6-phosphate <=> L-Glutamate + D-Glucosamine 6-phosphate (R00768, EC 2.6.1.16). Catalysed by glutamine---fructose-6-phosphate transaminase (isomerizing): THMA_0144, THMA_0832.
2) D-Glucosamine 6-phosphate <=> alpha-D-Glucosamine 1-phosphate. alpha-D-Glucosamine 1-phosphate <=> D-Glucosamine 6-phosphate (R02060, EC 5.4.2.10). Catalysed by phosphoglucosamine mutase: glmM (THMA_0185).
3) alpha-D-Glucosamine 1-phosphate <=> N-Acetyl-alpha-D-glucosamine 1-phosphate. Acetyl-CoA + alpha-D-Glucosamine 1-phosphate <=> CoA + N-Acetyl-alpha-D-glucosamine 1-phosphate (R05332, EC 2.3.1.157). Catalysed by bifunctional UDP-N-acetylglucosamine pyrophosphorylase / glucosamine-1-phosphate N-acetyltransferase: glmU (THMA_1670).
4) N-Acetyl-alpha-D-glucosamine 1-phosphate <=> UDP-N-acetyl-alpha-D-glucosamine. UTP + N-Acetyl-alpha-D-glucosamine 1-phosphate <=> Diphosphate + UDP-N-acetyl-alpha-D-glucosamine (R00416, EC 2.7.7.23). Catalysed by bifunctional UDP-N-acetylglucosamine pyrophosphorylase / glucosamine-1-phosphate N-acetyltransferase: glmU.
5) UDP-N-acetyl-alpha-D-glucosamine <=> UDP-N-acetyl-3-(1-carboxyvinyl)-D-glucosamine. Phosphoenolpyruvate + UDP-N-acetyl-alpha-D-glucosamine <=> UDP-N-acetyl-3-(1-carboxyvinyl)-D-glucosamine + Orthophosphate (R00660, EC 2.5.1.7). Catalysed by UDP-N-acetylglucosamine 1-carboxyvinyltransferase: THMA_0104.
6) UDP-N-acetyl-3-(1-carboxyvinyl)-D-glucosamine <=> UDP-N-acetylmuramate. UDP-N-acetylmuramate + NAD+ <=> UDP-N-acetyl-3-(1-carboxyvinyl)-D-glucosamine + NADH + H+ (R03191, EC 1.3.1.98). Catalysed by UDP-N-acetylmuramate dehydrogenase: THMA_1756. Alternatively: UDP-N-acetylmuramate + NADP+ <=> UDP-N-acetyl-3-(1-carboxyvinyl)-D-glucosamine + NADPH + H+ (R03192, EC 1.3.1.98). Catalysed by UDP-N-acetylmuramate dehydrogenase: THMA_1756.

## Tryptophan biosynthesis, chorismate => tryptophan (module M00023, complete in this genome)
1) Chorismate <=> Anthranilate. Chorismate + Ammonia <=> Anthranilate + Pyruvate + H2O (R00985, EC 4.1.3.27). Catalysed by anthranilate synthase component I: THMA_0137; anthranilate synthase/phosphoribosyltransferase: THMA_0136. Alternatively: Chorismate + L-Glutamine <=> Anthranilate + Pyruvate + L-Glutamate (R00986, EC 4.1.3.27). Catalysed by anthranilate synthase component I: THMA_0137; anthranilate synthase/phosphoribosyltransferase: THMA_0136.
2) Anthranilate <=> N-(5-Phospho-D-ribosyl)anthranilate. N-(5-Phospho-D-ribosyl)anthranilate + Diphosphate <=> Anthranilate + 5-Phospho-alpha-D-ribose 1-diphosphate (R01073, EC 2.4.2.18). Catalysed by anthranilate synthase/phosphoribosyltransferase: THMA_0136.
3) N-(5-Phospho-D-ribosyl)anthranilate <=> 1-(2-Carboxyphenylamino)-1-deoxy-D-ribulose 5-phosphate (R03509, EC 5.3.1.24). Catalysed by phosphoribosylanthranilate isomerase: THMA_0134.
4) 1-(2-Carboxyphenylamino)-1-deoxy-D-ribulose 5-phosphate <=> Indoleglycerol phosphate. 1-(2-Carboxyphenylamino)-1-deoxy-D-ribulose 5-phosphate <=> Indoleglycerol phosphate + CO2 + H2O (R03508, EC 4.1.1.48). Catalysed by indole-3-glycerol phosphate synthase: THMA_0135.
5) Indoleglycerol phosphate <=> L-Tryptophan. L-Serine + Indoleglycerol phosphate <=> L-Tryptophan + D-Glyceraldehyde 3-phosphate + H2O (R02722, EC 4.2.1.20). Catalysed by tryptophan synthase alpha chain: THMA_0132; tryptophan synthase beta chain: THMA_0133; tryptophan synthase beta chain: THMA_0552.

## De novo pyrimidine biosynthesis, glutamine (+ PRPP) => UMP (module M00051, complete in this genome)
1) L-Glutamine <=> Carbamoyl phosphate. 2 ATP + L-Glutamine + HCO3- + H2O <=> 2 ADP + Orthophosphate + L-Glutamate + Carbamoyl phosphate (R00575, EC 6.3.5.5). Catalysed by carbamoyl-phosphate synthase large subunit: carB (THMA_0570); carbamoyl-phosphate synthase small subunit: THMA_0571.
